One subsystem of L_lactis_310 (DriesClose/Validation-PaRMMoSaHN), a genome-scale metabolic model of an organism or community that the file does not name: 84 reactions and 9 genes.

- ATP + CoA + Butyrate → PPi + H+ + AMP + Butyryl-CoA in the cytosol. Butanoate:CoA ligase (AMP-forming) (EC 6.2.1.2, 6.2.1.3), encoded by MAHDIM_04390. KEGG R01176; MetaNetX MNXR106852.
- ATP + CoA + Palmitate → PPi + H+ + AMP + Palmitoyl-CoA in the cytosol. Palmitate:CoA ligase (AMP-forming) (EC 6.2.1.2, 6.2.1.3), encoded by MAHDIM_04390. KEGG R01280; MetaNetX MNXR99153.
- ATP + CoA + fa1 → PPi + AMP + fa1coa in the cytosol. FACOAL140(ISO) (EC 6.2.1.2, 6.2.1.3), encoded by MAHDIM_04390.
- ATP + CoA + fa4 → PPi + AMP + fa4coa in the cytosol. FACOAL150(anteiso) (EC 6.2.1.2, 6.2.1.3), encoded by MAHDIM_04390.
- ATP + CoA + fa3 → PPi + AMP + fa3coa in the cytosol. FACOAL150(ISO) (EC 6.2.1.2, 6.2.1.3), encoded by MAHDIM_04390.
- ATP + CoA + fa6 → PPi + AMP + fa6coa in the cytosol. FACOAL160(ISO) (EC 6.2.1.2, 6.2.1.3), encoded by MAHDIM_04390.
- ATP + CoA + fa12 → PPi + AMP + fa12coa in the cytosol. FACOAL170(anteiso) (EC 6.2.1.2, 6.2.1.3), encoded by MAHDIM_04390.
- ATP + CoA + fa11 → PPi + AMP + fa11coa in the cytosol. FACOAL170(ISO) (EC 6.2.1.2, 6.2.1.3), encoded by MAHDIM_04390.
- H+ + NADH + (2E)-Dodecenoyl-[acp] → NAD + Dodecanoyl-ACP in the cytosol. Dodecanoyl-[acyl-carrier protein]:malonyl-CoA C-acyltransferase(decarboxylating, oxoacyl- and enoyl-reducing) (EC 1.3.1.9), encoded by MAHDIM_03195 or MAHDIM_04390. KEGG R04724; MetaNetX MNXR109080.
- H+ + Dodecanoyl-ACP + Malonyl-acyl-carrierprotein- → CO2 + 3-oxotetradecanoyl-acp + ACP in the cytosol. dodecanoyl-[acyl-carrier-protein]:malonyl-[acyl-carrier-protein] C-acyltransferase (decarboxylating) (EC 2.3.1.180), encoded by MAHDIM_04390 or MAHDIM_04605 or MAHDIM_04625. KEGG R04726; MetaNetX MNXR109082.
- H2O + Dodecanoyl-ACP → H+ + ACP + ddca in the cytosol. Dodecanoyl-[acyl-carrier-protein] hydrolase (EC 3.1.2.21), encoded by MAHDIM_00285 or MAHDIM_04885 or MAHDIM_05000. KEGG R04014; MetaNetX MNXR108591.
- ATP + CoA + ddca → PPi + H+ + AMP + Lauroyl-CoA in the cytosol. acyl-coenzyme A ligase (EC 6.2.1.2, 6.2.1.3), encoded by MAHDIM_04390. MetaNetX MNXR120051.
- (R)-3-Hydroxybutanoyl-[acyl-carrier protein] → H2O + But-2-enoyl-[acyl-carrier protein] in the cytosol. (3R)-3-Hydroxybutanoyl-[acyl-carrier-protein] hydro-lyase (EC 4.2.1.59, 4.2.1.58, 4.2.1.60, 4.2.1.61), encoded by MAHDIM_03190 or MAHDIM_04635. KEGG R04428; MetaNetX MNXR94886.
- H+ + NADH + But-2-enoyl-[acyl-carrier protein] → NAD + Butyryl-ACP in the cytosol. Butyryl-[acyl-carrier protein]:malonyl-CoA C-acyltransferase(decarboxylating, oxoacyl- and enoyl-reducing) (EC 1.3.1.9), encoded by MAHDIM_03195 or MAHDIM_04390. KEGG R04429; MetaNetX MNXR108883.
- H+ + Butyryl-ACP + Malonyl-acyl-carrierprotein- → CO2 + 3-Oxohexanoyl-[acp] + ACP in the cytosol. butyryl-[acyl-carrier protein]:malonyl-[acyl-carrier-protein] C-acyltransferase (decarboxylating) (EC 2.3.1.180), encoded by MAHDIM_04390 or MAHDIM_04605 or MAHDIM_04625. KEGG R04952; MetaNetX MNXR109245.
- (R)-3-Hydroxyacyl-[acyl-carrier protein] ⇌ H2O + But-2-enoyl-[acyl-carrier protein] in the cytosol. 3-hydroxyacyl-[acyl-carrier-protein] dehydratase (n-C4:0) (EC 4.2.1.59, 4.2.1.58, 4.2.1.60, 4.2.1.61), encoded by MAHDIM_03190 or MAHDIM_04635.
- D-3-Hydroxyhexanoyl-[acp] ⇌ H2O + (2E)-Hexenoyl-[acp] in the cytosol. (3R)-3-Hydroxybutanoyl-[acyl-carrier-protein] hydro-lyase (EC 4.2.1.59, 4.2.1.58, 4.2.1.60, 4.2.1.61), encoded by MAHDIM_03190 or MAHDIM_04390 or MAHDIM_04635. KEGG R04954; MetaNetX MNXR94887.
- H+ + NADH + (2E)-Hexenoyl-[acp] → NAD + Hexanoyl-ACP in the cytosol. Hexanoyl-[acyl-carrier protein]:malonyl-CoA C-acyltransferase(decarboxylating, oxoacyl- and enoyl-reducing) (EC 1.3.1.9), encoded by MAHDIM_03195 or MAHDIM_04390. KEGG R04955; MetaNetX MNXR109246.
- H+ + Hexanoyl-ACP + Malonyl-acyl-carrierprotein- → CO2 + 3-oxooctanoyl-acp + ACP in the cytosol. hexanoyl-[acyl-carrier protein]:malonyl-[acyl-carrier-protein] C-acyltransferase (decarboxylating) (EC 2.3.1.180), encoded by MAHDIM_04390 or MAHDIM_04605 or MAHDIM_04625. KEGG R04957; MetaNetX MNXR109248.
- R-3-hydroxypalmitoyl-acyl-carrierprotein- ⇌ H2O + (2E)-Hexadecenoyl-[acp] in the cytosol. (3R)-3-Hydroxypalmitoyl-[acyl-carrier-protein] hydro-lyase (EC 4.2.1.59, 4.2.1.58, 4.2.1.60, 4.2.1.61), encoded by MAHDIM_03190 or MAHDIM_04390 or MAHDIM_04635. KEGG R04544; MetaNetX MNXR94881.
- H+ + NADH + (2E)-Hexadecenoyl-[acp] → NAD + hexadecanoyl-acp in the cytosol. Hexadecanoyl-[acyl-carrier protein]:malonyl-CoA C-acyltransferase(decarboxylating, oxoacyl- and enoyl-reducing) (EC 1.3.1.9), encoded by MAHDIM_03195 or MAHDIM_04390. KEGG R04969; MetaNetX MNXR109258.
- H+ + NADH + (2E)-Hexadecenoyl-[acp] → NAD + Palmitoyl-ACP in the cytosol. trans hexadecenoyl-[acp] reductase (EC 1.3.1.9), encoded by MAHDIM_03195.
- H+ + Malonyl-acyl-carrierprotein- + Palmitoyl-ACP → CO2 + ACP + 3-Oxooctadecanoyl-[acyl-carrier protein] in the cytosol. 3-oxoacyl-[acyl-carrier-protein] synthase (n-C18:0) (EC 2.3.1.179, 2.3.1.41), encoded by MAHDIM_04625.
- (R)-3-Hydroxydecanoyl-[acyl-carrier protein] ⇌ H2O + (2E)-Decenoyl-[acp] in the cytosol. (3R)-3-Hydroxybutanoyl-[acyl-carrier-protein] hydro-lyase (EC 4.2.1.59, 4.2.1.58, 4.2.1.60, 4.2.1.61), encoded by MAHDIM_03190 or MAHDIM_04390 or MAHDIM_04635. KEGG R04535; MetaNetX MNXR94876.
- H+ + NADH + (2E)-Decenoyl-[acp] → NAD + Decanoyl-ACP in the cytosol. Decanoyl-[acyl-carrier protein]:malonyl-CoA C-acyltransferase(decarboxylating, oxoacyl- and enoyl-reducing) (EC 1.3.1.9), encoded by MAHDIM_03195 or MAHDIM_04390. KEGG R04961; MetaNetX MNXR109252.
- H+ + Decanoyl-ACP + Malonyl-acyl-carrierprotein- → CO2 + 3-oxododecanoyl-acp + ACP in the cytosol. Decanoyl-[acyl-carrier protein]:malonyl-[acyl-carrier-protein] C-acyltransferase (decarboxylating) (EC 2.3.1.180), encoded by MAHDIM_04390 or MAHDIM_04605 or MAHDIM_04625. KEGG R04963; MetaNetX MNXR109254.
- H2O + Decanoyl-ACP → H+ + ACP + Decanoate in the cytosol. fatty-acyl-ACP hydrolase (EC 3.1.2.14), no gene assigned. KEGG R08158; MetaNetX MNXR111735.
- ATP + CoA + Decanoate → PPi + H+ + AMP + Decanoyl-CoA in the cytosol. fatty-acid--CoA ligase (decanoate), peroxisomal (EC 6.2.1.2, 6.2.1.3), encoded by MAHDIM_04390. MetaNetX MNXR118203.
- (R)-3-Hydroxyoctanoyl-[acyl-carrier protein] → H2O + (2E)-Octenoyl-[acp] in the cytosol. (3R)-3-Hydroxybutanoyl-[acyl-carrier-protein] hydro-lyase (EC 4.2.1.59, 4.2.1.58, 4.2.1.60, 4.2.1.61), encoded by MAHDIM_03190 or MAHDIM_04390 or MAHDIM_04635. KEGG R04537; MetaNetX MNXR94888.
- H+ + NADH + (2E)-Octenoyl-[acp] → NAD + Octanoyl-ACP in the cytosol. Octanoyl-[acyl-carrier protein]:malonyl-CoA C-acyltransferase(decarboxylating, oxoacyl- and enoyl-reducing) (EC 1.3.1.9), encoded by MAHDIM_03195 or MAHDIM_04390. KEGG R04958; MetaNetX MNXR109249.
- H+ + Octanoyl-ACP + Malonyl-acyl-carrierprotein- → CO2 + 3-oxodecanoyl-acp + ACP in the cytosol. Octanoyl-[acyl-carrier protein]:malonyl-[acyl-carrier-protein] C-acyltransferase (decarboxylating) (EC 2.3.1.180), encoded by MAHDIM_04390 or MAHDIM_04605 or MAHDIM_04625. KEGG R04960; MetaNetX MNXR109251.
- H2O + Octanoyl-ACP → H+ + ACP + octanoate in the cytosol. fatty-acyl-ACP hydrolase (EC 3.1.2.14), no gene assigned. KEGG R08157; MetaNetX MNXR111734.
- ATP + CoA + octanoate → PPi + H+ + AMP + Octanoyl-CoA in the cytosol. octanoyl-CoA ligase (EC 6.2.1.2, 6.2.1.3), encoded by MAHDIM_04390. MetaNetX MNXR99205.
- HMA ⇌ H2O + (2E)-Tetradecenoyl-[acp] in the cytosol. (3R)-3-Hydroxypalmitoyl-[acyl-carrier-protein] hydro-lyase (EC 4.2.1.59, 4.2.1.58, 4.2.1.60, 4.2.1.61), encoded by MAHDIM_03190 or MAHDIM_04390 or MAHDIM_04635. KEGG R04568; MetaNetX MNXR94879.
- H+ + NADH + (2E)-Tetradecenoyl-[acp] → NAD + Myristoyl-ACP in the cytosol. Tetradecanoyl-[acyl-carrier protein]:malonyl-CoA C-acyltransferase(decarboxylating, oxoacyl- and enoyl-reducing) (EC 1.3.1.9), encoded by MAHDIM_03195 or MAHDIM_04390. KEGG R04966; MetaNetX MNXR109255.
- H+ + Myristoyl-ACP + Malonyl-acyl-carrierprotein- → CO2 + 3-oxohexadecanoyl-acp + ACP in the cytosol. Tetradecanoyl-[acyl-carrier protein]:malonyl-[acyl-carrier-protein] C-acyltransferase (decarboxylating) (EC 2.3.1.180), encoded by MAHDIM_04390 or MAHDIM_04605 or MAHDIM_04625. KEGG R04968; MetaNetX MNXR109257.
- H2O + Myristoyl-ACP → H+ + ACP + Myristic acid in the cytosol. fatty-acyl-ACP hydrolase (EC 3.1.2.14), no gene assigned. KEGG R08159; MetaNetX MNXR111736.
- ATP + CoA + Myristic acid → PPi + H+ + AMP + Myristoyl-CoA in the cytosol. acyl-coenzyme A ligase (EC 6.2.1.2, 6.2.1.3), encoded by MAHDIM_04390.
- H+ + NADH + trans-2,3-Dehydroacyl-[acyl-carrier protein] → NAD + Acyl-[acyl-carrier protein] in the cytosol. acyl-[acyl-carrier-protein]:NAD+ oxidoreductase (EC 1.3.1.9), encoded by MAHDIM_03195. KEGG R01403; MetaNetX MNXR106970.
- R-3-hydroxypalmitoyl-acyl-carrierprotein- ⇌ H2O + 2-Hexadecenoyl-[acyl-carrier protein] in the cytosol. (3R)-3-Hydroxypalmitoyl-[acyl-carrier protein] hydro-lyase (EC 4.2.1.59, 4.2.1.58, 4.2.1.60, 4.2.1.61), encoded by MAHDIM_03190 or MAHDIM_04635.
- H+ + NADH + (2E)-Octadecenoyl-[acp] → NAD + Stearoyl-[acyl-carrier protein] in the cytosol. rxn07579 (EC 1.3.1.9), encoded by MAHDIM_03195. KEGG R07765; MetaNetX MNXR111353.
- H2O + Stearoyl-[acyl-carrier protein] → H+ + ACP + ocdca in the cytosol. RXN-9548 (EC 3.1.2.14), no gene assigned.
- ATP + CoA + ocdca → PPi + H+ + AMP + strcoa in the cytosol. acyl-coenzyme A ligase (EC 6.2.1.2, 6.2.1.3), encoded by MAHDIM_04390. MetaNetX MNXR99164.
- (R)-3-hydroxy-cis-dodec-5-enoyl-[acyl-carrier protein] → H2O + trans-3-cis-5-dodecenoyl-[acyl-carrier protein] in the cytosol. 3-hydroxyacyl-[acyl-carrier-protein] dehydratase (n-C12:1) (EC 4.2.1.59, 4.2.1.58, 4.2.1.60, 4.2.1.61), encoded by MAHDIM_03190 or MAHDIM_04635.
- H+ + NADH + trans-3-cis-5-dodecenoyl-[acyl-carrier protein] ⇌ NAD + cis-dodec-5-enoyl-[acyl-carrier protein] in the cytosol. enoyl-[acyl-carrier-protein] reductase (NADH) (n-C12:1) (EC 1.3.1.9), encoded by MAHDIM_03195.
- H+ + Malonyl-acyl-carrierprotein- + cis-dodec-5-enoyl-[acyl-carrier protein] → CO2 + ACP + 3-oxo-cis-myristol-7-eoyl-[acyl-carrier protein] in the cytosol. 3-oxoacyl-[acyl-carrier-protein] synthase (n-C14:1) (EC 2.3.1.179, 2.3.1.41), encoded by MAHDIM_04625.
- (R)-3-hydroxy-cis-myristol-7-eoyl-[acyl-carrier protein] → H2O + trans-3-cis-7-myristoleoyl-[acyl-carrier protein] in the cytosol. 3-hydroxyacyl-[acyl-carrier-protein] dehydratase (n-C14:1) (EC 4.2.1.59, 4.2.1.58, 4.2.1.60, 4.2.1.61), encoded by MAHDIM_03190 or MAHDIM_04635.
- H+ + NADH + trans-3-cis-7-myristoleoyl-[acyl-carrier protein] ⇌ NAD + Tetradecenoyl-ACP in the cytosol. enoyl-[acyl-carrier-protein] reductase (NADH) (n-C14:1) (EC 1.3.1.9), encoded by MAHDIM_03195.
- H+ + Malonyl-acyl-carrierprotein- + Tetradecenoyl-ACP → CO2 + ACP + 3-oxo-cis-palm-9-eoyl-[acyl-carrier protein] in the cytosol. 3-oxoacyl-[acyl-carrier-protein] synthase (n-C16:1) (EC 2.3.1.179, 2.3.1.41), encoded by MAHDIM_04625.
- (R)-3-hydroxy-cis-palm-9-eoyl-[acyl-carrier protein] → H2O + trans-3-cis-9-palmitoleoyl-[acyl-carrier protein] in the cytosol. 3-hydroxyacyl-[acyl-carrier-protein] dehydratase (n-C16:1) (EC 4.2.1.59, 4.2.1.58, 4.2.1.60, 4.2.1.61), encoded by MAHDIM_03190 or MAHDIM_04635.
- H+ + NADH + trans-3-cis-9-palmitoleoyl-[acyl-carrier protein] ⇌ NAD + Hexadecenoyl-ACP in the cytosol. enoyl-[acyl-carrier-protein] reductase (NADH) (n-C16:1) (EC 1.3.1.9), encoded by MAHDIM_03195.
- H+ + Malonyl-acyl-carrierprotein- + Hexadecenoyl-ACP → CO2 + ACP + 3-oxo-cis-vacc-11-enoyl-[acyl-carrier protein] in the cytosol. 3-oxoacyl-[acyl-carrier-protein] synthase (n-C18:1) (EC 2.3.1.179, 2.3.1.41), encoded by MAHDIM_04625.
- R-3-Hydroxyoctadecanoyl-acyl-carrierprotein- → H2O + trans-octadec-2-enoyl-[acyl-carrier protein] in the cytosol. 3-hydroxyacyl-[acyl-carrier-protein] dehydratase (n-C18:0) (EC 4.2.1.59, 4.2.1.58, 4.2.1.60, 4.2.1.61), encoded by MAHDIM_03190 or MAHDIM_04635. KEGG R07764; MetaNetX MNXR94883.
- (R)-3-hydroxy-cis-vacc-11-enoyl-[acyl-carrier protein] → H2O + trans-3-cis-11-vacceoyl-[acyl-carrier protein] in the cytosol. 3-hydroxyacyl-[acyl-carrier-protein] dehydratase (n-C18:1) (EC 4.2.1.59, 4.2.1.58, 4.2.1.60, 4.2.1.61), encoded by MAHDIM_03190 or MAHDIM_04635.
- H+ + NADH + trans-3-cis-11-vacceoyl-[acyl-carrier protein] ⇌ NAD + Octadecenoyl-ACP in the cytosol. enoyl-[acyl-carrier-protein] reductase (NADH) (n-C18:1) (EC 1.3.1.9), encoded by MAHDIM_03195.
- H+ + Malonyl-acyl-carrierprotein- + cis-dec-3-enoyl-[acyl-carrier protein] → CO2 + ACP + 3-oxo-cis-dodec-5-enoyl-[acyl-carrier protein] in the cytosol. 3-oxoacyl-[acyl-carrier-protein] synthase (n-C12:1) (EC 2.3.1.179, 2.3.1.41), encoded by MAHDIM_04625.
- ATP [cytosol] + CoA [cytosol] + H+ [extracellular space] + Decanoate [extracellular space] → PPi [cytosol] + 2 H+ [cytosol] + AMP [cytosol] + Decanoyl-CoA [cytosol]. fatty-acid-CoA ligase (decanoate transport via vectoral Co-A coupling) (EC 6.2.1.2, 6.2.1.3), encoded by MAHDIM_04390.
- ATP [cytosol] + CoA [cytosol] + H+ [extracellular space] + ddca [extracellular space] → PPi [cytosol] + 2 H+ [cytosol] + AMP [cytosol] + Lauroyl-CoA [cytosol]. fatty-acid-CoA ligase (dodecanoate transport via vectoral Co-A coupling) (EC 6.2.1.2, 6.2.1.3), encoded by MAHDIM_04390.
- ATP [cytosol] + CoA [cytosol] + H+ [extracellular space] + Myristic acid [extracellular space] → PPi [cytosol] + 2 H+ [cytosol] + AMP [cytosol] + Myristoyl-CoA [cytosol]. fatty-acid-CoA ligase (tetradecanoate transport via vectoral Co-A coupling) (EC 6.2.1.2, 6.2.1.3), encoded by MAHDIM_04390.
- ATP [cytosol] + CoA [cytosol] + H+ [extracellular space] + tetradecenoate [extracellular space] → PPi [cytosol] + H+ [cytosol] + AMP [cytosol] + Tetradecenoyl-CoA [cytosol]. fatty-acid-CoA ligase (tetradecenoate transport via vectoral Co-A coupling) (EC 6.2.1.2, 6.2.1.3), encoded by MAHDIM_04390.
- ATP [cytosol] + CoA [cytosol] + H+ [extracellular space] + Palmitate [extracellular space] → PPi [cytosol] + 2 H+ [cytosol] + AMP [cytosol] + Palmitoyl-CoA [cytosol]. fatty-acid-CoA ligase (hexadecanoate transport via vectoral Co-A coupling) (EC 6.2.1.2, 6.2.1.3), encoded by MAHDIM_04390.
- ATP [cytosol] + CoA [cytosol] + H+ [extracellular space] + hexadecenoate [extracellular space] → PPi [cytosol] + H+ [cytosol] + AMP [cytosol] + Hexadecenoyl-CoA [cytosol]. fatty-acid-CoA ligase (hexadecenoate transport via vectoral Co-A coupling) (EC 6.2.1.2, 6.2.1.3), encoded by MAHDIM_04390.
- ATP [cytosol] + CoA [cytosol] + H+ [extracellular space] + ocdca [extracellular space] → PPi [cytosol] + 2 H+ [cytosol] + AMP [cytosol] + strcoa [cytosol]. fatty-acid-CoA ligase (octadecanoate transport via vectoral Co-A coupling) (EC 6.2.1.2, 6.2.1.3), encoded by MAHDIM_04390.
- ATP [cytosol] + CoA [cytosol] + H+ [extracellular space] + octadecenoate [extracellular space] → PPi [cytosol] + H+ [cytosol] + AMP [cytosol] + Octadecenoyl-CoA [cytosol]. fatty-acid-CoA ligase (octadecenoate transport via vectoral Co-A coupling) (EC 6.2.1.2, 6.2.1.3), encoded by MAHDIM_04390.
- ATP [cytosol] + CoA [cytosol] + H+ [extracellular space] + Hexanoate [extracellular space] → PPi [cytosol] + 2 H+ [cytosol] + AMP [cytosol] + Hexanoyl-CoA [cytosol]. fatty-acid-CoA ligase (hexanoate transport via vectoral Co-A coupling) (EC 6.2.1.2, 6.2.1.3), encoded by MAHDIM_04390.
- ATP [cytosol] + CoA [cytosol] + H+ [extracellular space] + octanoate [extracellular space] → PPi [cytosol] + 2 H+ [cytosol] + AMP [cytosol] + Octanoyl-CoA [cytosol]. fatty-acid-CoA ligase (octanoate transport via vectoral Co-A coupling) (EC 6.2.1.2, 6.2.1.3), encoded by MAHDIM_04390.
- ATP + CoA + octadecynoate → PPi + AMP + Octadecynoyl-CoA in the cytosol. fatty-acid--CoA ligase (octadecynoate) (EC 6.2.1.2, 6.2.1.3), encoded by MAHDIM_04390.
- H2O + Octadecanoyl-ACP → H+ + ACP + ocdca in the cytosol. fatty-acyl-ACP hydrolase (EC 3.1.2.14), no gene assigned.
- ATP + CoA + Fatty acid (Iso-C16:1) ⇌ PPi + H+ + AMP + Iso-C16:1 CoA in the cytosol. fatty-acid--CoA ligase (Iso-C16:1) (EC 6.2.1.2, 6.2.1.3), encoded by MAHDIM_04390.
- ATP + CoA + Fatty acid (Anteiso-C17:1) ⇌ PPi + H+ + AMP + Anteiso-C17:1 CoA in the cytosol. fatty-acid--CoA ligase (anteiso-C17:1) (EC 6.2.1.2, 6.2.1.3), encoded by MAHDIM_04390.
- ATP + CoA + Fatty acid (Iso-C17:1) ⇌ PPi + H+ + AMP + Iso-C17:1 CoA in the cytosol. fatty-acid--CoA ligase (Iso-C17:1) (EC 6.2.1.2, 6.2.1.3), encoded by MAHDIM_04390.
- ATP + CoA + fa1 → PPi + AMP + Iso-C14:0 CoA in the cytosol. fatty-acid--CoA ligase (Iso-C14:0) (EC 6.2.1.2, 6.2.1.3), encoded by MAHDIM_04390.
- ATP + CoA + fa4 → PPi + AMP + Anteiso-C15:0 CoA in the cytosol. fatty-acid--CoA ligase (anteiso-C15:0) (EC 6.2.1.2, 6.2.1.3), encoded by MAHDIM_04390.
- ATP + CoA + fa3 → PPi + AMP + Iso-C15:0 CoA in the cytosol. fatty-acid--CoA ligase (Iso-C15:0) (EC 6.2.1.2, 6.2.1.3), encoded by MAHDIM_04390.
- ATP + CoA + fa6 → PPi + AMP + Iso-C16:0 CoA in the cytosol. fatty-acid--CoA ligase (Iso-C16:0) (EC 6.2.1.2, 6.2.1.3), encoded by MAHDIM_04390.
- ATP + CoA + fa11 → PPi + AMP + Iso-C17:0 CoA in the cytosol. fatty-acid--CoA ligase (Iso-C17:0) (EC 6.2.1.2, 6.2.1.3), encoded by MAHDIM_04390.
- ATP + CoA + Oleate → PPi + H+ + AMP + cis-octadec-9-enoyl-coa in the cytosol. acyl coa transferase (c18:1(c9)) (EC 6.2.1.2, 6.2.1.3), encoded by MAHDIM_04390. MetaNetX MNXR122919.
- 12 H+ + 8 NADPH + 4 Malonyl-acyl-carrierprotein- + Iso-C6:0 ACP → 4 H2O + 4 CO2 + 8 NADP + 4 ACP + Iso-C14:0 ACP in the cytosol. b-ketoacyl synthetase (Iso-C14:0) (EC 2.3.1.179, 2.3.1.41), encoded by MAHDIM_04625.
- 12 H+ + 8 NADPH + 4 Malonyl-acyl-carrierprotein- + Iso-C7:0 ACP → 4 H2O + 4 CO2 + 8 NADP + 4 ACP + iso-C15:0 ACP in the cytosol. b-ketoacyl synthetase (Iso-C15:0) (EC 2.3.1.179, 2.3.1.41), encoded by MAHDIM_04625.
- 15 H+ + 10 NADPH + 5 Malonyl-acyl-carrierprotein- + Fatty Acid (n-C5:0 ACP) → 5 H2O + 5 CO2 + 10 NADP + 5 ACP + pentadecanoyl-ACP (n-C15:0ACP) in the cytosol. b-ketoacyl synthetase (C15:0) (EC 2.3.1.179, 2.3.1.41), encoded by MAHDIM_04625.
- 15 H+ + 10 NADPH + 5 Malonyl-acyl-carrierprotein- + Iso-C6:0 ACP → 5 H2O + 5 CO2 + 10 NADP + 5 ACP + Iso-C16:0 ACP in the cytosol. b-ketoacyl synthetase (Iso-C16:0) (EC 2.3.1.179, 2.3.1.41), encoded by MAHDIM_04625.
- 18 H+ + 12 NADPH + 6 Malonyl-acyl-carrierprotein- + Fatty Acid (n-C5:0 ACP) → 6 H2O + 6 CO2 + 12 NADP + 6 ACP + heptadecanoyl-ACP (n-C17:0ACP) in the cytosol. b-ketoacyl synthetase (C17:0) (EC 2.3.1.179, 2.3.1.41), encoded by MAHDIM_04625.
- H+ + Malonyl-acyl-carrierprotein- → CO2 + Acetyl-ACP in the cytosol. MALONYL-ACPDECARBOX-RXN (EC 2.3.1.179, 2.3.1.41), encoded by MAHDIM_04625.
- H+ + Malonyl-acyl-carrierprotein- + Acetyl-ACP → CO2 + Acetoacetyl-ACP + ACP in the cytosol. Acyl-[acyl-carrier-protein]:malonyl-[acyl-carrier-protein] C-acyltransferase (decarboxylating) (EC 2.3.1.180), encoded by MAHDIM_04390 or MAHDIM_04605 or MAHDIM_04625. KEGG R04355; MetaNetX MNXR100912.

Subsystem: palmitate biosynthesis II (type II fatty acid synthase)